De Novo Triacylglycerol Biosynthesis TG(18:4(6Z,9Z,12Z,15Z)/20:0/20:0) (SMP0096146, PW097169)

Organism: Drosophila melanogaster
Category: Metabolic

Summary
A triglyceride (TG, triacylglycerol, TAG, or triacylglyceride) is an ester derived from glycerol and three fatty acids. Triglycerides are the main constituents of body fat in humans and other animals, as well as vegetable fat (Wikipedia). De novo biosynthesis of triglycerides is also known as the phosphatidic acid pathway. All membrane-localized enzymes are coloured dark green in the image. First, dihydroxyacetone phosphate (or glycerone phosphate) from glycolysis is used by the cytoplasmic enzyme glycerol-3-phosphate dehydrogenase [NAD(+)] to synthesize sn-glycerol 3-phosphate. Second, the mitochondrial outer membrane enzyme glycerol-3-phosphate acyltransferase esterifies an acyl-group to the sn-1 position of sn-glycerol 3-phosphate to form 1-acyl-sn-glycerol 3-phosphate (lysophosphatidic acid or LPA). The next three steps are localized to the endoplasmic reticulum membrane. The enzyme 1-acyl-sn-glycerol-3-phosphate acyltransferase converts LPA into phosphatidic acid (1,2-diacyl-sn-glycerol 3-phosphate) by esterifying an acyl-group to the sn-2 position of the glycerol backbone. Next, phosphatidate phosphatase catalyzes the conversion of phosphatidic acid into diacylglycerol. Last, the enzyme diacylglycerol O-acyltransferase synthesizes triacylglycerol from diacylglycerol and a fatty acyl-CoA.

Proteins
Putative phosphatidate phosphatase (wun, Q9V576); BcDNA.GH07066 (mino, Q9Y137); O-acyltransferase (CG8112, Q8MYW9); 1-acyl-sn-glycerol-3-phosphate acyltransferase (Agpat1, Q9VYJ4); Glycerol-3-phosphate dehydrogenase [NAD(+)], cytoplasmic (Gpdh, Q9VML0)

Metabolites
Coenzyme A; DG(18:4(6Z,9Z,12Z,15Z)/20:0/0:0); Dihydroxyacetone phosphate; Eicosanoyl-CoA; Glycerol 3-phosphate; Hydrogen Ion; LPA(18:4(6Z,9Z,12Z,15Z)/0:0); NAD; NADH; PA(18:4(6Z,9Z,12Z,15Z)/20:0); Phosphate; Stearidonoyl-CoA; TG(18:4(6Z,9Z,12Z,15Z)/20:0/20:0); Water

Reactions and transport
1. NADH + Dihydroxyacetone phosphate + Hydrogen Ion => NAD + Glycerol 3-phosphate; catalysed by Glycerol-3-phosphate dehydrogenase [NAD(+)], cytoplasmic (Gpdh)
2. Glycerol 3-phosphate + Stearidonoyl-CoA => Coenzyme A + LPA(18:4(6Z,9Z,12Z,15Z)/0:0); catalysed by BcDNA.GH07066 (mino)
3. Transport: LPA(18:4(6Z,9Z,12Z,15Z)/0:0) [Mitochondrial Outer Membrane] => LPA(18:4(6Z,9Z,12Z,15Z)/0:0) [Endoplasmic Reticulum Membrane]
4. Eicosanoyl-CoA + LPA(18:4(6Z,9Z,12Z,15Z)/0:0) => Coenzyme A + PA(18:4(6Z,9Z,12Z,15Z)/20:0); catalysed by 1-acyl-sn-glycerol-3-phosphate acyltransferase (Agpat1)
5. Water + PA(18:4(6Z,9Z,12Z,15Z)/20:0) => DG(18:4(6Z,9Z,12Z,15Z)/20:0/0:0) + Phosphate; catalysed by Phosphatidate phosphatase (wun)
6. Eicosanoyl-CoA + DG(18:4(6Z,9Z,12Z,15Z)/20:0/0:0) => Coenzyme A + TG(18:4(6Z,9Z,12Z,15Z)/20:0/20:0); catalysed by O-acyltransferase (CG8112)

Linked pathways
Glycolysis via Dihydroxyacetone phosphate